KB18 (AGStecher/OMM12-Resource): UDP-N-acetyl-D-galactosamine biosynthesis III
Organism: Acutalibacter muris
6 reactions and 2 genes.

1. D-glucose-6-phosphate aldose-ketose-isomerase, EC 5.3.1.9
   D-glucose-6-phosphate <=> D-fructose-6-phosphate  (cytosol)
   Genes: QQR29213_1
   KEGG R00771; MetaNetX MNXR106678

2. L-glutamine:D-fructose-6-phosphate isomerase (deaminating), EC 2.6.1.16, 5.3.1.19
   L-Glutamine + D-fructose-6-phosphate <=> L-Glutamate + D-Glucosamine phosphate  (cytosol)
   Genes: QQR30937_1
   KEGG R00768; MetaNetX MNXR106675

3. L-glutamine:D-fructose-6-phosphate isomerase (deaminating), EC 2.6.1.16, 5.3.1.19
   L-Glutamine + 6-O-phosphonato-beta-D-fructofuranose <=> L-Glutamate + D-Glucosamine phosphate  (cytosol)
   Genes: QQR30937_1

4. beta-D-Glucose 6-phosphate ketol-isomerase, EC 5.3.1.9
   beta-D-Glucose 6-phosphate <=> D-fructose-6-phosphate  (cytosol)
   Genes: QQR29213_1

5. alpha-D-Glucose 6-phosphate ketol-isomerase, EC 5.3.1.9
   D-glucose-6-phosphate <=> beta-D-Glucose 6-phosphate  (cytosol)
   Genes: QQR29213_1

6. alpha-D-Glucose 6-phosphate ketol-isomerase, EC 5.3.1.9
   6-O-phosphonato-alpha-D-glucopyranose <=> 6-O-phosphonato-beta-D-fructofuranose  (cytosol)
   Genes: QQR29213_1